GCA_900475675.1 (dienerlab/2026_strain_course): EXC-STARCH-N27
Organism: an organism or community that the file does not name
16 reactions and 10 genes.

1. ATP phosphohydrolase (protein-secreting), EC 7.1.2.2
   H2O + ATP → Phosphate + H+ + ADP  (cytosol)
   Genes: LS483403_1_574 or LS483403_1_149 or LS483403_1_165 or LS483403_1_386 or LS483403_1_858 or LS483403_1_929

2. alpha-amylase, EC 3.2.1.1
   Starch ⇌ Dextrin  (cytosol)
   Genes: LS483403_1_185 or LS483403_1_754

3. gamma-amylase (exo, acting on n=27 starch), EC 3.2.1.3
   26 H2O + starch (n=27, 3xalpha1-6, 23xalpha1-4)-e0 → 27 D-Glucose  (extracellular space)

4. Pullulanase (exo, acting on n27-Starch with 3 alpha1-4 bonds), EC 3.2.1.41
   3 H2O + starch (n=27, 3xalpha1-6, 23xalpha1-4)-e0 → 2 Amylotriose + Maltotridecaose-e0 + Maltooctaose-e0  (extracellular space)
   Genes: LS483403_1_1137

5. ATP phosphohydrolase (disaccharide-importing), EC 7.5.2.1
   H2O [cytosol] + ATP [cytosol] + Amylotriose [extracellular space] → Phosphate [cytosol] + H+ [cytosol] + ADP [cytosol] + Amylotriose [cytosol]
   Genes: LS483403_1_149 or LS483403_1_165 or LS483403_1_929

6. alpha or beta glcosidase (acting on maltooctaose), EC 3.2.1.1
   3 H2O + Maltooctaose-e0 → 4 Maltose  (extracellular space)
   Genes: LS483403_1_185 or LS483403_1_754

7. Maltose-ABC transport, EC 3.6.3.18, 3.6.3.19, 3.A.1.1.-
   H2O [cytosol] + ATP [cytosol] + Maltose [extracellular space] → Phosphate [cytosol] + H+ [cytosol] + Maltose [cytosol] + ADP [cytosol]
   Genes: LS483403_1_1083 or LS483403_1_149 or LS483403_1_165 or LS483403_1_929

8. gamma-amylase (exo, acting on Maltooctaose), EC 3.2.1.3
   7 H2O + Maltooctaose-e0 → 8 D-Glucose  (extracellular space)

9. alpha or beta glcosidase (acting on maltotridecaose), EC 3.2.1.1
   6 H2O + Maltotridecaose-e0 → D-Glucose + 6 Maltose  (extracellular space)
   Genes: LS483403_1_185 or LS483403_1_754

10. gamma-amylase (exo, acting on maltotridecaose), EC 3.2.1.3
   12 H2O + Maltotridecaose-e0 → 13 D-Glucose  (extracellular space)

11. Pullulanase (exo, acting on n19-Starch with 3 alpha1-4 bonds), EC 3.2.1.41
   3 H2O + starch (n=19, 3xalpha1-6, 15xalpha1-4)-e0 → 2 D-Glucose + Maltohexaose-e0 + Maltoundecaose-e0  (extracellular space)
   Genes: LS483403_1_1137

12. alpha or beta glcosidase (acting on maltoundecaose), EC 3.2.1.1
   5 H2O + Maltoundecaose-e0 → D-Glucose + 5 Maltose  (extracellular space)
   Genes: LS483403_1_185 or LS483403_1_754

13. gamma-amylase (exo, acting on Maltoundecaose), EC 3.2.1.3
   10 H2O + Maltoundecaose-e0 → 11 D-Glucose  (extracellular space)

14. alpha or beta glcosidase (acting on maltohexose), EC 3.2.1.1
   2 H2O + Maltohexaose-e0 → 3 Maltose  (extracellular space)
   Genes: LS483403_1_185 or LS483403_1_754

15. gamma-amylase (exo, acting on Maltohexaose), EC 3.2.1.3
   5 H2O + Maltohexaose-e0 → 6 D-Glucose  (extracellular space)

16. gamma-amylase (exo, acting on n=19 starch), EC 3.2.1.3
   18 H2O + starch (n=19, 3xalpha1-6, 15xalpha1-4)-e0 → 19 D-Glucose  (extracellular space)

Genes: LS483403_1_574, LS483403_1_149, LS483403_1_165, LS483403_1_386, LS483403_1_858, LS483403_1_929, LS483403_1_1083, LS483403_1_185, LS483403_1_754, LS483403_1_1137